Nicotinate and nicotinamide metabolism in an organism or community that the file does not name
Subsystem of S73_minglc_871_04-11-2021 (andreas-wagner-uzh/community-assembly-2022), a genome-scale metabolic model of an organism or community that the file does not name. It holds 3 reactions.
The model file names no subsystems; reactions are grouped by the subsystem or pathway that their identifiers have in BiGG, VMH, KEGG or MetaCyc, so a group may be only a fragment of its pathway.

- NADH + O2 + H+ + 6-Hydroxynicotinate ⇌ H2O + NAD + CO2 + 2,5-Dihydroxypyridine in the cytosol. 6-hydroxynicotinic acid monooxygenase, no gene assigned.
- NADP + L-Aspartate → NADPH + H+ + iasp in the cytosol. L-aspartate:NADP+ oxidoreductase (deaminating), no gene assigned.
- H2O + H+ + Nicotinamide ribonucleotide → NH3 + Nicotinate ribonucleotide in the cytosol. Nicotinamide-D-ribonucleotide amidohydrolase, no gene assigned.